Valine, leucine and isoleucine biosynthesis in Bacteroides massiliensis (metagenomic species pangenome msp_0040)
Subsystem of Gut microbiome atlas model msp_0040, a genome-scale metabolic model of Bacteroides massiliensis (metagenomic species pangenome msp_0040). It holds 13 reactions.
The model file names no subsystems; reactions are grouped by the subsystem or pathway that their identifiers have in BiGG, VMH, KEGG or MetaCyc, so a group may be only a fragment of its pathway.

1. rxn00735, EC 1.1.1.85
   NADH + CO2 + 2-Oxobutyrate <-> NAD + D-erythro-3-Methylmalate  (cytosol)

2. rxn02751
   H2O + Citraconate <-> D-erythro-3-Methylmalate  (cytosol)

3. 3-Carboxy-3-hydroxy-4-methylpentanoate 3-methyl-2-oxobutanoate-lyase (rxn00902), EC 2.3.3.13, 4.1.3.12
   H2O + Acetyl-CoA + 3-Methyl-2-oxobutanoate -> CoA + H+ + 2-Isopropylmalate  (cytosol)

4. 2-Isopropylmalate hydro-lyase (rxn02789), EC 4.2.1.33
   2-Isopropylmalate <-> H2O + 2-Isopropylmaleate  (cytosol)

5. 3-Isopropylmalate hydro-lyase (rxn02811), EC 4.2.1.33
   3-Isopropylmalate <-> H2O + 2-Isopropylmaleate  (cytosol)

6. 3-Isopropylmalate:NAD+ oxidoreductase (rxn03062), EC 1.1.1.85
   NAD + 3-Isopropylmalate <-> NADH + H+ + 2-isopropyl-3-oxosuccinate  (cytosol)

7. (R)-2,3-Dihydroxy-3-methylbutanoate:NADP+ oxidoreductase (rxn03068), EC 1.1.1.86
   NADPH + H+ + 2-Oxo-3-hydroxyisovalerate -> NADP + 2,3-Dihydroxy-isovalerate  (cytosol)

8. rxn05109, EC 2.3.3.-, 2.3.1.182
   H2O + Pyruvate + Acetyl-CoA -> CoA + H+ + D-Citramalate  (cytosol)

9. (R)-2-Methylmalate hydro-lyase (rxn02749), EC 4.2.1.35
   D-Citramalate <-> H2O + Citraconate  (cytosol)

10. 2-aceto-2-hydroxybutanoate synthase (rxn08043), EC 4.1.3.18
   Pyruvate + H+ + 2-Oxobutyrate -> CO2 + 2-Aceto-2-hydroxybutanoate  (cytosol)

11. (S)-2-Aceto-2-hydroxybutanoate:NADP+ oxidoreductase (isomerizing) (rxn03436), EC 1.1.1.86, 5.4.99.3
   2-Aceto-2-hydroxybutanoate <-> (R)-3-Hydroxy-3-methyl-2-oxopentanoate  (cytosol)

12. (R)-2,3-Dihydroxy-3-methylpentanoate:NADP+ oxidoreductase (rxn03435), EC 1.1.1.86
   NADPH + H+ + (R)-3-Hydroxy-3-methyl-2-oxopentanoate -> NADP + 2,3-Dihydroxy-3-methylvalerate  (cytosol)

13. (R)-2,3-Dihydroxy-3-methylpentanoate hydro-lyase (rxn03437), EC 4.2.1.9
   2,3-Dihydroxy-3-methylvalerate -> H2O + 3MOP  (cytosol)